Nitrogen metabolism in Streptococcus agalactiae NEM316
Subsystem of 211110.3 (emmamglass/PATHGENN), a genome-scale metabolic model of Streptococcus agalactiae NEM316. It holds 3 reactions and 9 genes.
The model file names no subsystems; reactions are grouped by the subsystem or pathway that their identifiers have in BiGG, VMH, KEGG or MetaCyc, so a group may be only a fragment of its pathway.
Identifiers like san:gbs1077 are KEGG genes, often of other species, which seem to stand in for this genome's matching genes.

1. ATP:carbamate phosphotransferase, EC 2.7.2.2
   Carbamate + ATP <=> ADP + Carbamoylphosphate  (cytosol)
   Genes: san:gbs1077 or sag:SAG2125 or sag:SAG1043 or san:gbs1432 or haxi:HAALTHF_04080n or sag:SAG1363 or sag:SAG2167

2. ethylnitronate:oxygen 2-oxidoreductase (nitrite-forming), EC 1.13.12.16
   Ethylnitronate + O2 + H+ + FMNH2 <=> H2O + FMN + Acetaldehyde + Nitrite  (cytosol)
   Genes: abut:Ami103574_14870

3. ammonium-hydroxide:NADP+ oxidoreductase, EC 1.7.1.4
   3 NADH + Nitrite + 4 H+ => 3 NAD + NH4OH + H2O  (cytosol)
   Genes: hpk:Hprae_0884